One subsystem of AGORA 1.03 Coprococcus eutactus ATCC 27759, a genome-scale metabolic model of Coprococcus eutactus ATCC 27759: 5 reactions and 4 genes.

- Cytidine + H2O + H+ -> Ammonium + Uridine in the cytosol. Cytidine Deaminase (EC 3.5.4.5), encoded by 411474.6.peg.2527.
- phosphate + Uridine <-> alpha-D-Ribose 1-phosphate + uracil in the cytosol. Pyrimidine-Nucleoside Phosphorylase (Uracil) (EC 2.4.2.2, 2.4.2.3), encoded by 411474.6.peg.1728.
- dCMP + H2O + H+ <-> dUMP + Ammonium in the cytosol. DCMP Deaminase (EC 3.5.4.12), encoded by 411474.6.peg.814.
- Deoxycytidine + H2O + H+ -> Deoxyuridine + Ammonium in the cytosol. Deoxycytidine Deaminase (EC 3.5.4.5), encoded by 411474.6.peg.2527.
- dUTP + H2O -> dUMP + H+ + Diphosphate in the cytosol. DUTP Diphosphatase (EC 3.6.1.-, 3.6.1.23, 3.6.1.9), encoded by 411474.6.peg.2229.

Subsystem: Pyrimidine catabolism